One subsystem of gapfilled_cpd00087_c0 (C-CoMP-STC/GEM-mit1002), a genome-scale metabolic model of an organism or community that the file does not name: 35 reactions and 18 genes.
The model file names no subsystems; reactions are grouped by the subsystem or pathway that their identifiers have in BiGG, VMH, KEGG or MetaCyc, so a group may be only a fragment of its pathway.

1. (3R)-3-Hydroxybutanoyl-[acyl-carrier-protein] hydro-lyase, EC 2.3.1.85, 2.3.1.86, 4.2.1.58
   (R)-3-Hydroxyoctanoyl-[acyl-carrier protein] <-> H2O + (2E)-Octenoyl-[acp]  (cytosol)
   Genes: 1960 or 988

2. Octanoyl-[acyl-carrier protein]:malonyl-CoA C-acyltransferase(decarboxylating, oxoacyl- and enoyl-reducing), EC 1.3.1.9, 2.3.1.86
   NADH + H+ + (2E)-Octenoyl-[acp] -> NAD + Octanoyl-ACP  (cytosol)
   Genes: 3377

3. Octanoyl-[acyl-carrier protein]:malonyl-[acyl-carrier-protein] C-acyltransferase (decarboxylating), EC 2.3.1.179, 2.3.1.180, 2.3.1.41
   Octanoyl-ACP + Malonyl-acyl-carrierprotein- -> CO2 + 3-oxodecanoyl-acp + ACP  (cytosol)
   Genes: 2453 or 1666

4. (3R)-3-Hydroxydecanoyl-[acyl-carrier-protein]:NADP+ oxidoreductase, EC 1.1.1.100, 2.3.1.85, 2.3.1.86
   NADP + (R)-3-Hydroxydecanoyl-[acyl-carrier protein] <-> NADPH + H+ + 3-oxodecanoyl-acp  (cytosol)
   Genes: 1664

5. [Acyl-carrier-protein] acetyltransferase
   CoA + H+ + hexadecanoyl-acp <-> Palmitoyl-CoA + ACP  (cytosol)
   Genes: 1663

6. Malonyl-CoA:[acyl-carrier-protein] S-malonyltransferase, EC 2.3.1.39, 2.3.1.85, 2.3.1.86
   H+ + Malonyl-CoA + ACP <-> CoA + Malonyl-acyl-carrierprotein-  (cytosol)
   Genes: 1665 or 1663

7. butyryl-[acyl-carrier protein]:malonyl-[acyl-carrier-protein] C-acyltransferase (decarboxylating), EC 2.3.1.179, 2.3.1.180, 2.3.1.41
   Butyryl-ACP + Malonyl-acyl-carrierprotein- -> CO2 + 3-Oxohexanoyl-[acp] + ACP  (cytosol)
   Genes: 2453 or 1666

8. (3R)-3-Hydroxyhexanoyl-[acyl-carrier-protein]:NADP+ oxidoreductase, EC 1.1.1.100, 2.3.1.85, 2.3.1.86
   NADP + D-3-Hydroxyhexanoyl-[acp] <-> NADPH + 3-Oxohexanoyl-[acp]  (cytosol)
   Genes: 1664

9. acetyl-CoA:[acyl-carrier-protein] S-acetyltransferase, EC 2.3.1.179, 2.3.1.180, 2.3.1.38
   Acetyl-CoA + ACP <-> CoA + Acetyl-ACP  (cytosol)
   Genes: 1665

10. Acyl-[acyl-carrier-protein]:malonyl-[acyl-carrier-protein] C-acyltransferase (decarboxylating), EC 2.3.1.179, 2.3.1.180, 2.3.1.41
   Malonyl-acyl-carrierprotein- + Acetyl-ACP -> CO2 + Acetoacetyl-ACP + ACP  (cytosol)
   Genes: 2453 or 1666

11. (3R)-3-Hydroxybutanoyl-[acyl-carrier protein]:NADP+ oxidoreductase, EC 1.1.1.100, 2.3.1.85, 2.3.1.86
   NADP + (R)-3-Hydroxybutanoyl-[acyl-carrier protein] <-> NADPH + Acetoacetyl-ACP  (cytosol)
   Genes: 1664

12. hexanoyl-[acyl-carrier protein]:malonyl-[acyl-carrier-protein] C-acyltransferase (decarboxylating), EC 2.3.1.179, 2.3.1.180, 2.3.1.41
   H+ + Hexanoyl-ACP + Malonyl-acyl-carrierprotein- -> CO2 + 3-oxooctanoyl-acp + ACP  (cytosol)
   Genes: 2453 or 1666

13. (3R)-3-Hydroxyoctanoyl-[acyl-carrier-protein]:NADP+ oxidoreductase, EC 1.1.1.100, 2.3.1.85, 2.3.1.86
   NADP + (R)-3-Hydroxyoctanoyl-[acyl-carrier protein] <-> NADPH + H+ + 3-oxooctanoyl-acp  (cytosol)
   Genes: 1664

14. FabH, EC 2.3.1.180
   Acetyl-CoA + Malonyl-acyl-carrierprotein- -> CoA + CO2 + Acetoacetyl-ACP  (cytosol)
   Genes: 1662

15. Decanoyl-[acyl-carrier protein]:malonyl-[acyl-carrier-protein] C-acyltransferase (decarboxylating), EC 2.3.1.179, 2.3.1.180, 2.3.1.41
   Decanoyl-ACP + Malonyl-acyl-carrierprotein- -> CO2 + 3-oxododecanoyl-acp + ACP  (cytosol)
   Genes: 2453 or 1666

16. (3R)-3-Hydroxydodecanoyl-[acyl-carrier-protein]:NADP+ oxidoreductase, EC 1.1.1.100, 2.3.1.85, 2.3.1.86
   NADP + D-3-Hydroxydodecanoyl-[acp] <-> NADPH + 3-oxododecanoyl-acp  (cytosol)
   Genes: 1664

17. dodecanoyl-[acyl-carrier-protein]:malonyl-[acyl-carrier-protein] C-acyltransferase (decarboxylating), EC 2.3.1.179, 2.3.1.180, 2.3.1.41
   Dodecanoyl-ACP + Malonyl-acyl-carrierprotein- -> CO2 + 3-oxotetradecanoyl-acp + ACP  (cytosol)
   Genes: 2453 or 1666

18. (3R)-3-Hydroxytetradecanoyl-[acyl-carrier-protein]:NADP+ oxidoreductase, EC 1.1.1.100, 2.3.1.85, 2.3.1.86
   NADP + HMA <-> NADPH + 3-oxotetradecanoyl-acp  (cytosol)
   Genes: 1664

19. Tetradecanoyl-[acyl-carrier protein]:malonyl-[acyl-carrier-protein] C-acyltransferase (decarboxylating), EC 2.3.1.179, 2.3.1.180, 2.3.1.41
   Myristoyl-ACP + Malonyl-acyl-carrierprotein- -> CO2 + 3-oxohexadecanoyl-acp + ACP  (cytosol)
   Genes: 2453 or 1666

20. (3R)-3-Hydroxypalmitoyl-[acyl-carrier-protein]:NADP+ oxidoreductase, EC 1.1.1.100, 2.3.1.85, 2.3.1.86
   NADP + R-3-hydroxypalmitoyl-acyl-carrierprotein- <-> NADPH + 3-oxohexadecanoyl-acp  (cytosol)
   Genes: 1664

21. (3R)-3-Hydroxybutanoyl-[acyl-carrier-protein] hydro-lyase, EC 4.2.1.58
   (R)-3-Hydroxybutanoyl-[acyl-carrier protein] <-> H2O + But-2-enoyl-[acyl-carrier protein]  (cytosol)
   Genes: 988 or 1960

22. Butyryl-[acyl-carrier protein]:malonyl-CoA C-acyltransferase(decarboxylating, oxoacyl- and enoyl-reducing), EC 1.3.1.9, 2.3.1.86
   NADH + 2 H+ + But-2-enoyl-[acyl-carrier protein] -> NAD + Butyryl-ACP  (cytosol)
   Genes: 3377

23. (3R)-3-Hydroxypalmitoyl-[acyl-carrier-protein] hydro-lyase, EC 2.3.1.85, 2.3.1.86, 4.2.1.59
   HMA <-> H2O + (2E)-Tetradecenoyl-[acp]  (cytosol)
   Genes: 1960

24. Tetradecanoyl-[acyl-carrier protein]:malonyl-CoA C-acyltransferase(decarboxylating, oxoacyl- and enoyl-reducing), EC 1.3.1.9, 2.3.1.86
   NADH + 2 H+ + (2E)-Tetradecenoyl-[acp] -> NAD + Myristoyl-ACP  (cytosol)
   Genes: 3377

25. (3R)-3-Hydroxybutanoyl-[acyl-carrier-protein] hydro-lyase, EC 2.3.1.85, 2.3.1.86, 4.2.1.58
   D-3-Hydroxyhexanoyl-[acp] <-> H2O + (2E)-Hexenoyl-[acp]  (cytosol)
   Genes: 988 or 1960

26. Hexanoyl-[acyl-carrier protein]:malonyl-CoA C-acyltransferase(decarboxylating, oxoacyl- and enoyl-reducing), EC 1.3.1.9, 2.3.1.86
   NADH + H+ + (2E)-Hexenoyl-[acp] -> NAD + Hexanoyl-ACP  (cytosol)
   Genes: 3377

27. Palmitate:CoA ligase (AMP-forming), EC 6.2.1.3
   ATP + CoA + Palmitate -> PPi + AMP + H+ + Palmitoyl-CoA  (cytosol)
   Genes: 2502 or 3251 or 2279 or 2454 or 744 or 2455 or 781

28. (3R)-3-Hydroxybutanoyl-[acyl-carrier-protein] hydro-lyase, EC 2.3.1.85, 2.3.1.86, 4.2.1.58
   D-3-Hydroxydodecanoyl-[acp] <-> H2O + (2E)-Dodecenoyl-[acp]  (cytosol)
   Genes: 988 or 1960

29. Dodecanoyl-[acyl-carrier protein]:malonyl-CoA C-acyltransferase(decarboxylating, oxoacyl- and enoyl-reducing), EC 1.3.1.9, 2.3.1.86
   NADH + 2 H+ + (2E)-Dodecenoyl-[acp] -> NAD + Dodecanoyl-ACP  (cytosol)
   Genes: 3377

30. Acetyl-CoA:carbon-dioxide ligase (ADP-forming), EC 6.4.1.2
   ATP + Acetyl-CoA + H2CO3 -> ADP + Phosphate + H+ + Malonyl-CoA  (cytosol)
   Genes: 993 or 2443

31. (3R)-3-Hydroxypalmitoyl-[acyl-carrier-protein] hydro-lyase, EC 2.3.1.85, 2.3.1.86, 4.2.1.61
   R-3-hydroxypalmitoyl-acyl-carrierprotein- <-> H2O + (2E)-Hexadecenoyl-[acp]  (cytosol)
   Genes: 988 or 1960

32. Hexadecanoyl-[acyl-carrier protein]:malonyl-CoA C-acyltransferase(decarboxylating, oxoacyl- and enoyl-reducing), EC 1.3.1.9, 2.3.1.86
   NADH + H+ + (2E)-Hexadecenoyl-[acp] -> NAD + hexadecanoyl-acp  (cytosol)
   Genes: 3377

33. (3R)-3-Hydroxybutanoyl-[acyl-carrier-protein] hydro-lyase, EC 2.3.1.85, 2.3.1.86, 4.2.1.58
   (R)-3-Hydroxydecanoyl-[acyl-carrier protein] <-> H2O + H+ + (2E)-Decenoyl-[acp]  (cytosol)
   Genes: 1960

34. Decanoyl-[acyl-carrier protein]:malonyl-CoA C-acyltransferase(decarboxylating, oxoacyl- and enoyl-reducing), EC 1.3.1.9, 2.3.1.86
   NADH + 2 H+ + (2E)-Decenoyl-[acp] -> NAD + Decanoyl-ACP  (cytosol)
   Genes: 3377

35. decenoyl-[acyl-carrier-protein] delta2-trans-delta3-cis-isomerase, EC 5.3.3.14
   (2E)-Decenoyl-[acp] <-> cis-3-Decenoyl-[acyl-carrier protein]  (cytosol)
   Genes: 1960 or 1960

Genes: 1960, 988, 2453, 1666, 3377, 1662, 1663, 1664, 1665, 2502, 3251, 2279, 2454, 744, 2455, 781, 993, 2443

Subsystem: Fatty acid biosynthesis